Organism: Homo sapiens
Category: Metabolic

Description:
A triglyceride (TG, triacylglycerol, TAG, or triacylglyceride) is an ester derived from glycerol and three fatty acids. Triglycerides are the main constituents of body fat in humans and other animals, as well as vegetable fat. They are also present in the blood to enable the bidirectional transference of adipose fat and blood glucose from the liver, and are a major component of human skin oils. (Wikipedia) De novo biosynthesis of triglycerides is also known as the phosphatidic acid pathway, and it is mainly associated with the liver and adipose tissue. All membrane-localized enzymes are coloured dark green in the image. First, dihydroxyacetone phosphate (or glycerone phosphate) from glycolysis is used by the cytosolic enzyme glycerol-3-phosphate dehydrogenase [NAD(+)] to synthesize sn-glycerol 3-phosphate. Second, the mitochondrial outer membrane enzyme glycerol-3-phosphate acyltransferase esterifies an acyl-group to the sn-1 position of sn-glycerol 3-phosphate to form 1-acyl-sn-glycerol 3-phosphate (lysophosphatidic acid or LPA). The next three steps are localized to the endoplasmic reticulum membrane. The enzyme 1-acyl-sn-glycerol-3-phosphate acyltransferase converts LPA into phosphatidic acid (1,2-diacyl-sn-glycerol 3-phosphate) by esterifying an acyl-group to the sn-2 position of the glycerol backbone. Next, magnesium-dependent phosphatidate phosphatase catalyzes the conversion of phosphatidic acid into diacylglycerol. Last, the enzyme diacylglycerol O-acyltransferase synthesizes triacylglycerol from diacylglycerol and a fatty acyl-CoA.

Steps:
1. NADH + Dihydroxyacetone phosphate + Hydrogen Ion => NAD + Glycerol 3-phosphate; catalysed by Glycerol-3-phosphate dehydrogenase [NAD(+)], cytoplasmic (GPD1)
2. Eicosanoyl-CoA + Glycerol 3-phosphate => Coenzyme A + LPA(20:0/0:0); catalysed by Glycerol-3-phosphate acyltransferase 1, mitochondrial (GPAM)
3. LPA(20:0/0:0) + Isoheneicosanoyl-CoA => Coenzyme A + PA(20:0/i-21:0); catalysed by 1-acyl-sn-glycerol-3-phosphate acyltransferase alpha (AGPAT1)
4. Water + PA(20:0/i-21:0) => DG(20:0/i-21:0/0:0) + Phosphate; catalysed by Phosphatidate phosphatase LPIN1 (LPIN1)
5. Docosanoyl-CoA + DG(20:0/i-21:0/0:0) => Coenzyme A + TG(20:0/i-21:0/22:0); catalysed by Diacylglycerol O-acyltransferase 1 (DGAT1)

Linked pathways:
Glycolysis via Dihydroxyacetone phosphate

Proteins:
Glycerol-3-phosphate acyltransferase 1, mitochondrial (GPAM, Q9HCL2); Glycerol-3-phosphate dehydrogenase [NAD(+)], cytoplasmic (GPD1, P21695); 1-acyl-sn-glycerol-3-phosphate acyltransferase alpha (AGPAT1, Q99943); Diacylglycerol O-acyltransferase 1 (DGAT1, O75907); Phosphatidate phosphatase LPIN1 (LPIN1, Q14693)

Metabolites:
Coenzyme A; DG(20:0/i-21:0/0:0); Dihydroxyacetone phosphate; Docosanoyl-CoA; Eicosanoyl-CoA; Glycerol 3-phosphate; Hydrogen Ion; Isoheneicosanoyl-CoA; LPA(20:0/0:0); NAD; NADH; PA(20:0/i-21:0); Phosphate; TG(20:0/i-21:0/22:0); Water

References:
PMID 18238778, PMID 21873652, PMID 16214399, PMID 8944226, PMID 24549054, PMID 7772607, PMID 14702039, PMID 17974005

Pathway: De Novo Triacylglycerol Biosynthesis TG(20:0/i-21:0/22:0) (SMP0034341, PW035243)